# Propanoate metabolism - Candidatus Karelsulcia muelleri ML
KEGG pathway smum00640
Organism: Candidatus Karelsulcia muelleri ML (Prokaryotes > Bacteria > Bacteroidota > Karelsulcia)
Derived from the reference map by orthology, which does not show that the pathway is active here.
Only part of this genome's gene assignments is listed here.
Class: Metabolism > Carbohydrate metabolism

## Reactions
  Enzyme N6-(dihydrolipoyl)lysine => Enzyme N6-(lipoyl)lysine. Enzyme N6-(dihydrolipoyl)lysine + NAD+ <=> Enzyme N6-(lipoyl)lysine + NADH + H+ (R07618, EC 1.8.1.4). Catalysed by dihydrolipoyl dehydrogenase: lpdA (SMML_v1c00630).
